Pathway: Bacterial chemotaxis - Mycobacterium intracellulare subsp. yongonense
KEGG pathway myo02030
Organism: Mycobacterium intracellulare subsp. yongonense (Prokaryotes > Bacteria > Actinomycetota > Mycobacterium)
The steps and any description are KEGG's general ones. This genome's genes are matched to them by orthology.
Class: Cellular Processes > Cell motility

Genes:
OEM_29100: CheB methylesterase [K03412; EC 3.1.1.61, 3.5.1.44]
OEM_39680: hypothetical protein [K03412; EC 3.1.1.61, 3.5.1.44]
OEM_39660: hypothetical protein [K00575, K13924; EC 2.1.1.80, 2.1.1.80, 3.1.1.61]
